Path2Models BMID000000142226: Citrate cycle (TCA cycle)
Organism: Azoarcus sp. KH32C
26 reactions and 69 genes.
The model assigns no subsystems; reactions are grouped by the KEGG pathway of their KEGG reaction, so a group may be only a fragment of its pathway. Arrows are two-way because the pipeline did not curate directions.

reaction | equation | compartment | EC | gene rule | PMID
oxalosuccinate carboxy-lyase (2-oxoglutarate-forming) | H(+) + oxalatosuccinate(3-) <=> CO(2) + 2-oxoglutarate | intracellular | 1.1.1.41, 1.1.1.42, 4.1.1.- | AZKH_1230 or AZKH_1231 | -
2-oxoglutarate:ferredoxin oxidoreductase (decarboxylating) | 2 H(+) + CO(2) + 2 reduced ferredoxin + succinyl-CoA(5-) <=> CoA + 2 oxidized ferredoxin + 2-oxoglutarate | intracellular | 1.2.7.3 | AZKH_1674 or AZKH_1675 or AZKH_2908 or AZKH_2909 or AZKH_p0583 or AZKH_p0584 or AZKH_1445 or AZKH_1824 or AZKH_1825 or AZKH_1826 or AZKH_p0467 or AZKH_p0468 | -
R00621 | 2 H(+) + 2-oxoglutarate + Thiamine diphosphate <=> CO(2) + 3-Carboxy-1-hydroxypropyl-ThPP | intracellular | 1.2.4.2 | AZKH_1824 or AZKH_p0468 or AZKH_1445 or AZKH_1674 or AZKH_1675 or AZKH_1825 or AZKH_1826 or AZKH_2908 or AZKH_2909 or AZKH_p0467 or AZKH_p0583 or AZKH_p0584 | -
R03316 | [Dihydrolipoyllysine-residue succinyltransferase] S-succinyldihydrolipoyllysine + Thiamine diphosphate <=> 3-Carboxy-1-hydroxypropyl-ThPP + Enzyme N6-(lipoyl)lysine | intracellular | 1.2.4.2 | AZKH_1824 or AZKH_p0468 or AZKH_1445 or AZKH_1674 or AZKH_1675 or AZKH_1825 or AZKH_1826 or AZKH_2908 or AZKH_2909 or AZKH_p0467 or AZKH_p0583 or AZKH_p0584 | -
R03270 | H(+) + [Dihydrolipoyllysine-residue acetyltransferase] S-acetyldihydrolipoyllysine + Thiamine diphosphate <=> 2-Hydroxyethyl-ThPP + Enzyme N6-(lipoyl)lysine | intracellular | 1.2.4.1 | AZKH_1447 or AZKH_1505 or AZKH_1506 or AZKH_2270 or AZKH_2271 or AZKH_3300 or AZKH_3301 or AZKH_3814 or AZKH_3815 or AZKH_4462 or AZKH_4463 or AZKH_1445 or AZKH_1446 or AZKH_1507 or AZKH_1826 or AZKH_2273 or AZKH_3302 or AZKH_3813 or AZKH_2897 or AZKH_2899 or AZKH_2900 or AZKH_2901 | -
pyruvate:thiamin diphosphate acetaldehydetransferase (decarboxylating) | H(+) + H(+) + pyruvate + Thiamine diphosphate <=> CO(2) + 2-Hydroxyethyl-ThPP | intracellular | 1.2.4.1, 2.2.1.6, 4.1.1.1 | AZKH_1447 or AZKH_1505 or AZKH_1506 or AZKH_2270 or AZKH_2271 or AZKH_3300 or AZKH_3301 or AZKH_3814 or AZKH_3815 or AZKH_4462 or AZKH_4463 or AZKH_1438 or AZKH_1954 or AZKH_3120 or AZKH_3121 or AZKH_3467 or AZKH_3468 or AZKH_p0291 or AZKH_p0544 or AZKH_1445 or AZKH_1446 or AZKH_1507 or AZKH_1826 or AZKH_2273 or AZKH_3302 or AZKH_3813 or AZKH_2897 or AZKH_2899 or AZKH_2900 or AZKH_2901 | -
GTP:oxaloacetate carboxy-lyase (adding GTP;phosphoenolpyruvate-forming) | H(+) + oxaloacetate + GTP <=> CO(2) + GDP(2-) + phosphoenolpyruvate | intracellular | 4.1.1.32 | AZKH_0632 or AZKH_0912 | -
ITP:oxaloacetate carboxy-lyase (adding ITP; phosphoenolpyruvate-forming) | H(+) + CO(2) + phosphoenolpyruvate + IDP <=> ITP(3-) + oxaloacetate | intracellular | 4.1.1.32, 4.1.1.49 | AZKH_0632 or AZKH_0912 | -
Succinate:CoA ligase (IDP-forming) | H(+) + phosphate + IDP + succinyl-CoA(5-) <=> CoA + succinate(2-) + ITP(3-) | intracellular | 6.2.1.4 | AZKH_0771 or AZKH_0772 | -
Succinate:CoA ligase (ADP-forming) | ADP + phosphate + succinyl-CoA(5-) <=> CoA + succinate(2-) + ATP | intracellular | 6.2.1.4, 6.2.1.5 | AZKH_0771 or AZKH_0772 | -
Succinate:CoA ligase (GDP-forming) | H(+) + CoA + succinate(2-) + GTP <=> GDP(2-) + phosphate + succinyl-CoA(5-) | intracellular | 6.2.1.4 | AZKH_0771 or AZKH_0772 | -
succinyl-CoA:enzyme N6-(dihydrolipoyl)lysine S-succinyltransferase | dihydrolipoylprotein + succinyl-CoA(5-) <=> CoA + [Dihydrolipoyllysine-residue succinyltransferase] S-succinyldihydrolipoyllysine | intracellular | 2.3.1.61 | AZKH_1825 or AZKH_p0467 or AZKH_1445 or AZKH_1674 or AZKH_1675 or AZKH_1824 or AZKH_1826 or AZKH_2908 or AZKH_2909 or AZKH_p0468 or AZKH_p0583 or AZKH_p0584 | -
Succinate:ubiquinone oxidoreductase | succinate(2-) + Ubiquinone <=> Ubiquinol + fumarate(2-) | intracellular | 1.3.5.1 | AZKH_0529 or AZKH_0530 or AZKH_0531 or AZKH_0532 or AZKH_1818 or AZKH_1819 or AZKH_1820 or AZKH_1821 or AZKH_p0096 or AZKH_p0097 or AZKH_p0098 | -
(S)-malate hydro-lyase (fumarate-forming) | H2O + fumarate(2-) <=> (S)-malate | intracellular | 4.2.1.2 | AZKH_1718 or AZKH_4118 | -
(S)-malate:NAD+ oxidoreductase | H(+) + NADH(2-) + oxaloacetate <=> NAD(+) + (S)-malate | intracellular | 1.1.1.299, 1.1.1.37, 1.1.1.38 | AZKH_1816 | -
enzyme N6-(dihydrolipoyl)lysine:NAD+ oxidoreductase | H(+) + NADH(2-) + Enzyme N6-(lipoyl)lysine <=> dihydrolipoylprotein + NAD(+) | intracellular | 1.8.1.4 | AZKH_1445 or AZKH_1826 or AZKH_1674 or AZKH_1675 or AZKH_1824 or AZKH_1825 or AZKH_2908 or AZKH_2909 or AZKH_p0467 or AZKH_p0468 or AZKH_p0583 or AZKH_p0584 or AZKH_1446 or AZKH_1447 or AZKH_1505 or AZKH_1506 or AZKH_1507 or AZKH_2270 or AZKH_2271 or AZKH_2273 or AZKH_3300 or AZKH_3301 or AZKH_3302 or AZKH_3813 or AZKH_3814 or AZKH_3815 or AZKH_4462 or AZKH_4463 or AZKH_2897 or AZKH_2899 or AZKH_2900 or AZKH_2901 | -
acetyl-CoA:enzyme N6-(dihydrolipoyl)lysine S-acetyltransferase | dihydrolipoylprotein + acetyl-CoA(4-) <=> CoA + [Dihydrolipoyllysine-residue acetyltransferase] S-acetyldihydrolipoyllysine | intracellular | 2.3.1.12 | AZKH_1446 or AZKH_1507 or AZKH_2273 or AZKH_3302 or AZKH_3813 or AZKH_1445 or AZKH_1447 or AZKH_1505 or AZKH_1506 or AZKH_1826 or AZKH_2270 or AZKH_2271 or AZKH_3300 or AZKH_3301 or AZKH_3814 or AZKH_3815 or AZKH_4462 or AZKH_4463 or AZKH_2897 or AZKH_2899 or AZKH_2900 or AZKH_2901 | -
Isocitrate:NAD+ oxidoreductase (decarboxylating) | NAD(+) + isocitrate(3-) <=> NADH(2-) + CO(2) + 2-oxoglutarate | intracellular | 1.1.1.286, 1.1.1.41 | AZKH_1230 or AZKH_1231 | -
pyruvate:ferredoxin 2-oxidoreductase (CoA-acetylating) | H(+) + CO(2) + reduced ferredoxin + acetyl-CoA(4-) <=> CoA + oxidized ferredoxin + pyruvate | intracellular | 1.2.7.-, 1.2.7.1 | AZKH_2897 or AZKH_2899 or AZKH_2900 or AZKH_2901 or AZKH_1445 or AZKH_1446 or AZKH_1447 or AZKH_1505 or AZKH_1506 or AZKH_1507 or AZKH_1826 or AZKH_1971 or AZKH_2270 or AZKH_2271 or AZKH_2273 or AZKH_3300 or AZKH_3301 or AZKH_3302 or AZKH_3813 or AZKH_3814 or AZKH_3815 or AZKH_4462 or AZKH_4463 | -
Pyruvate:carbon-dioxide ligase (ADP-forming) | pyruvate + ATP + bicarbonate <=> H(+) + oxaloacetate + ADP + phosphate | intracellular | 6.4.1.1 | AZKH_p0651 | -
acetyl-CoA:oxaloacetate C-acetyltransferase (thioester-hydrolysing) | H2O + acetyl-CoA(4-) + oxaloacetate <=> H(+) + CoA + citrate | intracellular | 2.3.3.1, 2.3.3.3, 4.1.3.7 | AZKH_1823 or AZKH_p0545 or AZKH_1923 or AZKH_p0359 or AZKH_p0372 | -
citrate hydro-lyase (cis-aconitate-forming) | H2O + cis-aconitate(3-) <=> citrate | intracellular | 4.2.1.3, 4.2.1.4 | AZKH_1477 or AZKH_2970 | -
acetyl-CoA:oxaloacetate C-acetyltransferase [(pro-S)-carboxymethyl-forming, ADP-phosphorylating] | CoA + citrate + ATP <=> acetyl-CoA(4-) + oxaloacetate + ADP + phosphate | intracellular | 2.3.3.8, 4.1.3.6 | AZKH_1823 or AZKH_p0545 or AZKH_1923 or AZKH_p0359 or AZKH_p0372 | -
ATP:oxaloacetate carboxy-lyase (transphosphorylating;phosphoenolpyruvate-forming) | CO(2) + ADP + phosphoenolpyruvate <=> ATP + oxaloacetate | intracellular | 4.1.1.49 | AZKH_0632 or AZKH_0912 | -
Isocitrate:NADP+ oxidoreductase | H(+) + oxalatosuccinate(3-) + NADPH <=> NADP(+) + isocitrate(3-) | intracellular | 1.1.1.42 | AZKH_1230 or AZKH_1231 | -
isocitrate hydro-lyase (cis-aconitate-forming) | H2O + cis-aconitate(3-) <=> isocitrate(3-) | intracellular | 4.2.1.3 | AZKH_1477 or AZKH_2970 | -